Glycerophospholipid metabolism in Escherichia coli str. K-12 substr. MG1655 (part 1 of 2)
Subsystem of iML1515-ROS (RamanLab/minRerouting), a genome-scale metabolic model of Escherichia coli str. K-12 substr. MG1655. It holds 248 reactions and 26 genes.
The model file names no subsystems; reactions are grouped by the subsystem or pathway that their identifiers have in BiGG, VMH, KEGG or MetaCyc, so a group may be only a fragment of its pathway.

reaction | equation | compartment | EC | gene rule | PMID
Acyl-(acyl carrier protein):phosphate acyltransferase (C12:0) | Dodecanoyl-ACP (n-C12:0ACP) + H+ + Phosphate → Acyl carrier protein + Dodecanoly-phosphate (n-C12:0) | cytosol | - | acpP and plsX | -
Acyl-phosphate:glycerol-3-phosphate acyltransferase (C12:0) | Dodecanoly-phosphate (n-C12:0) + Glycerol 3-phosphate → 1-dodecanoyl-sn-glycerol 3-phosphate + H+ + Phosphate | cytosol | - | plsY | -
1-tetradecanoyl-sn-glycerol 3-phosphate O-acyltransferase (n-C12:0) | 1-dodecanoyl-sn-glycerol 3-phosphate + Dodecanoyl-ACP (n-C12:0ACP) → Acyl carrier protein + 1,2-didodecanoyl-sn-glycerol 3-phosphate | cytosol | 2.3.1.51 | plsC | -
CDP-diacylglycerol synthetase (n-C12:0) | CTP + H+ + 1,2-didodecanoyl-sn-glycerol 3-phosphate → CDP-1,2-didodecanoylglycerol + Diphosphate | cytosol | 2.7.7.41 | cdsA | -
CDP-Diacylglycerol pyrophostatase (n-C12:0) | CDP-1,2-didodecanoylglycerol + H2O → CMP + 2 H+ + 1,2-didodecanoyl-sn-glycerol 3-phosphate | cytosol | 3.6.1.26 | cdh | -
Phosphatidate phosphatase (n-C12:0) | H2O + 1,2-didodecanoyl-sn-glycerol 3-phosphate → 1,2-Diacyl-sn-glycerol (didodecanoyl, n-C12:0) + Phosphate | cytosol | - | pgpB | -
Diacylglycerol kinase (n-C12:0) | 1,2-Diacyl-sn-glycerol (didodecanoyl, n-C12:0) + ATP → ADP + H+ + 1,2-didodecanoyl-sn-glycerol 3-phosphate | cytosol | - | dgkA | -
Phosphatidylglycerol synthase (n-C12:0) | CDP-1,2-didodecanoylglycerol + Glycerol 3-phosphate → CMP + H+ + Phosphatidylglycerophosphate (didodecanoyl, n-C12:0) | cytosol | 2.7.8.5 | pgsA | -
Phosphatidylglycerol phosphate phosphatase (n-C14:0) | H2O + Phosphatidylglycerophosphate (didodecanoyl, n-C12:0) → Phosphatidylglycerol (didodecanoyl, n-C12:0) + Phosphate | cytosol | 3.1.3.27 | pgpA or pgpB | -
Lysophospholipase L2 (acyltransferase, 2-acyl-glycerophosphoethanolamine, n-C12:0) | 2-Acyl-sn-glycero-3-phosphoethanolamine (n-C12:0) + Phosphatidylglycerol (didodecanoyl, n-C12:0) → Acyl phosphatidylglycerol (n-C12:0) + Sn-Glycero-3-phosphoethanolamine | cytosol | - | pldB | -
Glycerophosphodiester phosphodiesterase (Glycerophosphoethanolamine) | Sn-Glycero-3-phosphoethanolamine + H2O → Ethanolamine + Glycerol 3-phosphate + H+ | cytosol | 3.1.4.2, 3.1.4.46 | ugpQ | -
Acyl-phosphate:glycerol-3-phosphate acyltransferase (C14:0) | Glycerol 3-phosphate + Tetradecanoyl-phosphate (n-C14:0) → 1-tetradecanoyl-sn-glycerol 3-phosphate + H+ + Phosphate | cytosol | - | plsY | -
1-tetradecanoyl-sn-glycerol 3-phosphate O-acyltransferase (n-C14:0) | 1-tetradecanoyl-sn-glycerol 3-phosphate + Myristoyl-ACP (n-C14:0ACP) → Acyl carrier protein + 1,2-ditetradecanoyl-sn-glycerol 3-phosphate | cytosol | 2.3.1.51 | plsC | -
CDP-diacylglycerol synthetase (n-C14:0) | CTP + H+ + 1,2-ditetradecanoyl-sn-glycerol 3-phosphate → CDP-1,2-ditetradecanoylglycerol + Diphosphate | cytosol | 2.7.7.41 | cdsA | -
CDP-Diacylglycerol pyrophostatase (n-C14:0) | CDP-1,2-ditetradecanoylglycerol + H2O → CMP + 2 H+ + 1,2-ditetradecanoyl-sn-glycerol 3-phosphate | cytosol | 3.6.1.26 | cdh | -
Phosphatidate phosphatase (n-C14:0) | H2O + 1,2-ditetradecanoyl-sn-glycerol 3-phosphate → 1,2-Diacyl-sn-glycerol (ditetradecanoyl, n-C14:0) + Phosphate | cytosol | - | pgpB | -
Diacylglycerol kinase (n-C14:0) | 1,2-Diacyl-sn-glycerol (ditetradecanoyl, n-C14:0) + ATP → ADP + H+ + 1,2-ditetradecanoyl-sn-glycerol 3-phosphate | cytosol | - | dgkA | -
Phosphatidylglycerol synthase (n-C14:0) | CDP-1,2-ditetradecanoylglycerol + Glycerol 3-phosphate → CMP + H+ + Phosphatidylglycerophosphate (ditetradecanoyl, n-C14:0) | cytosol | - | pgsA | -
Phosphatidylglycerol phosphate phosphatase (n-C14:0) | H2O + Phosphatidylglycerophosphate (ditetradecanoyl, n-C14:0) → Phosphatidylglycerol (ditetradecanoyl, n-C14:0) + Phosphate | cytosol | - | pgpA or pgpB | -
Lysophospholipase L2 (acyltransferase, 2-acyl-glycerophosphoethanolamine, n-C14:0) | 2-Acyl-sn-glycero-3-phosphoethanolamine (n-C14:0) + Phosphatidylglycerol (ditetradecanoyl, n-C14:0) → Acyl phosphatidylglycerol (n-C14:0) + Sn-Glycero-3-phosphoethanolamine | cytosol | - | pldB | -
Lysophospholipase L2 (acyltransferase, 2-acyl-glycerophosphoglycerol, n-C14:0) | 2-Acyl-sn-glycero-3-phosphoglycerol (n-C14:0) + Phosphatidylglycerol (ditetradecanoyl, n-C14:0) → Acyl phosphatidylglycerol (n-C14:0) + Glycerophosphoglycerol | cytosol | - | pldB | -
Glycerophosphodiester phosphodiesterase (Glycerophosphoglycerol) | Glycerophosphoglycerol + H2O → Glycerol 3-phosphate + Glycerol + H+ | cytosol | 3.1.4.46 | ugpQ | -
Acyl-phosphate:glycerol-3-phosphate acyltransferase (C14:1) | Glycerol 3-phosphate + Tetradecanoyl-phosphate (n-C14:1) → 1-tetradec-7-enoyl-sn-glycerol 3-phosphate + H+ + Phosphate | cytosol | - | plsY | -
1-tetradec-7-enoyl-sn-glycerol 3-phosphate O-acyltransferase (n-C14:1) | 1-tetradec-7-enoyl-sn-glycerol 3-phosphate + Cis-tetradec-7-enoyl-[acyl-carrier protein] (n-C14:1) → Acyl carrier protein + 1,2-ditetradec-7-enoyl-sn-glycerol 3-phosphate | cytosol | 2.3.1.51 | plsC | -
CDP-diacylglycerol synthetase (n-C14:1) | CTP + H+ + 1,2-ditetradec-7-enoyl-sn-glycerol 3-phosphate → CDP-1,2-ditetradec-7-enoylglycerol + Diphosphate | cytosol | 2.7.7.41 | cdsA | -
CDP-Diacylglycerol pyrophostatase (n-C14:1) | CDP-1,2-ditetradec-7-enoylglycerol + H2O → CMP + 2 H+ + 1,2-ditetradec-7-enoyl-sn-glycerol 3-phosphate | cytosol | 3.6.1.26 | cdh | -
Phosphatidate phosphatase (n-C14:1) | H2O + 1,2-ditetradec-7-enoyl-sn-glycerol 3-phosphate → 1,2-Diacyl-sn-glycerol (ditetradec-7-enoyl, n-C14:1) + Phosphate | cytosol | - | pgpB | -
Diacylglycerol kinase (n-C14:1) | 1,2-Diacyl-sn-glycerol (ditetradec-7-enoyl, n-C14:1) + ATP → ADP + H+ + 1,2-ditetradec-7-enoyl-sn-glycerol 3-phosphate | cytosol | - | dgkA | -
Phosphatidylglycerol synthase (n-C14:1) | CDP-1,2-ditetradec-7-enoylglycerol + Glycerol 3-phosphate → CMP + H+ + Phosphatidylglycerophosphate (ditetradec-7-enoyl, n-C14:1) | cytosol | - | pgsA | -
Phosphatidylglycerol phosphate phosphatase (n-C14:1) | H2O + Phosphatidylglycerophosphate (ditetradec-7-enoyl, n-C14:1) → Phosphatidylglycerol (ditetradec-7-enoyl, n-C14:1) + Phosphate | cytosol | - | pgpA or pgpB | -
Lysophospholipase L2 (acyltransferase, 2-acyl-glycerophosphoethanolamine, n-C14:1) | 2-Acyl-sn-glycero-3-phosphoethanolamine (n-C14:1) + Phosphatidylglycerol (ditetradec-7-enoyl, n-C14:1) → Acyl phosphatidylglycerol (n-C14:1) + Sn-Glycero-3-phosphoethanolamine | cytosol | - | pldB | -
Lysophospholipase L2 (acyltransferase, 2-acyl-glycerophosphoglycerol, n-C14:1) | 2-Acyl-sn-glycero-3-phosphoglycerol (n-C14:1) + Phosphatidylglycerol (ditetradec-7-enoyl, n-C14:1) → Acyl phosphatidylglycerol (n-C14:1) + Glycerophosphoglycerol | cytosol | - | pldB | -
Phosphatidylserine syntase (n-C14:1) | CDP-1,2-ditetradec-7-enoylglycerol + L-Serine → CMP + H+ + Phosphatidylserine (ditetradec-7-enoyl, n-C14:1) | cytosol | - | pssA | -
Phosphatidylserine decarboxylase (n-C14:1) | H+ + Phosphatidylserine (ditetradec-7-enoyl, n-C14:1) → CO2 + Phosphatidylethanolamine (ditetradec-7-enoyl, n-C14:1) | cytosol | - | psd | -
Acyl-phosphate:glycerol-3-phosphate acyltransferase (C16:0) | Glycerol 3-phosphate + Hexadecanoyl-phosphate (n-C16:0) → 1-hexadecanoyl-sn-glycerol 3-phosphate + H+ + Phosphate | cytosol | - | plsY | -
1-hexadecanoyl-sn-glycerol 3-phosphate O-acyltransferase (n-C16:0) | 1-hexadecanoyl-sn-glycerol 3-phosphate + Palmitoyl-ACP (n-C16:0ACP) → Acyl carrier protein + 1,2-dihexadecanoyl-sn-glycerol 3-phosphate | cytosol | 2.3.1.51 | plsC | -
CDP-diacylglycerol synthetase (n-C16:0) | CTP + H+ + 1,2-dihexadecanoyl-sn-glycerol 3-phosphate → CDP-1,2-dihexadecanoylglycerol + Diphosphate | cytosol | 2.7.7.41 | cdsA | -
CDP-Diacylglycerol pyrophostatase (n-C16:0) | CDP-1,2-dihexadecanoylglycerol + H2O → CMP + 2 H+ + 1,2-dihexadecanoyl-sn-glycerol 3-phosphate | cytosol | 3.6.1.26 | cdh | -
Phosphatidate phosphatase (n-C16:0) | H2O + 1,2-dihexadecanoyl-sn-glycerol 3-phosphate → 1,2-Diacyl-sn-glycerol (dihexadecanoyl, n-C16:0) + Phosphate | cytosol | 3.1.3.4 | pgpB | -
Diacylglycerol kinase (n-C16:0) | 1,2-Diacyl-sn-glycerol (dihexadecanoyl, n-C16:0) + ATP → ADP + H+ + 1,2-dihexadecanoyl-sn-glycerol 3-phosphate | cytosol | 2.7.1.107 | dgkA | -
Phosphatidylglycerol synthase (n-C16:0) | CDP-1,2-dihexadecanoylglycerol + Glycerol 3-phosphate → CMP + H+ + Phosphatidylglycerophosphate (dihexadecanoyl, n-C16:0) | cytosol | 2.7.8.5 | pgsA | -
Phosphatidylglycerol phosphate phosphatase (n-C16:0) | H2O + Phosphatidylglycerophosphate (dihexadecanoyl, n-C16:0) → Phosphatidylglycerol (dihexadecanoyl, n-C16:0) + Phosphate | cytosol | 3.1.3.27 | pgpA or pgpB | -
Lysophospholipase L2 (acyltransferase, 2-acyl-glycerophosphoethanolamine, n-C16:0) | 2-Acyl-sn-glycero-3-phosphoethanolamine (n-C16:0) + Phosphatidylglycerol (dihexadecanoyl, n-C16:0) → Acyl phosphatidylglycerol (n-C16:0) + Sn-Glycero-3-phosphoethanolamine | cytosol | - | pldB | -
Lysophospholipase L2 (acyltransferase, 2-acyl-glycerophosphoglycerol, n-C16:0) | 2-Acyl-sn-glycero-3-phosphoglycerol (n-C16:0) + Phosphatidylglycerol (dihexadecanoyl, n-C16:0) → Acyl phosphatidylglycerol (n-C16:0) + Glycerophosphoglycerol | cytosol | - | pldB | -
Phosphatidylserine syntase (n-C16:0) | CDP-1,2-dihexadecanoylglycerol + L-Serine → CMP + H+ + Phosphatidylserine (dihexadecanoyl, n-C16:0) | cytosol | 2.7.8.8 | pssA | -
Phosphatidylserine decarboxylase (n-C16:0) | H+ + Phosphatidylserine (dihexadecanoyl, n-C16:0) → CO2 + Phosphatidylethanolamine (dihexadecanoyl, n-C16:0) | cytosol | 4.1.1.65 | psd | -
Acyl-phosphate:glycerol-3-phosphate acyltransferase (C16:1) | Glycerol 3-phosphate + Hexadecanoyl-phosphate (n-C16:1) → 1-hexadec-9-enoyl-sn-glycerol 3-phosphate + H+ + Phosphate | cytosol | - | plsY | -
1-hexadec-7-enoyl-sn-glycerol 3-phosphate O-acyltransferase (n-C16:1) | 1-hexadec-9-enoyl-sn-glycerol 3-phosphate + Cis-hexadec-9-enoyl-[acyl-carrier protein] (n-C16:1) → Acyl carrier protein + 1,2-dihexadec-9-enoyl-sn-glycerol 3-phosphate | cytosol | 2.3.1.51 | plsC | -
CDP-diacylglycerol synthetase (n-C16:1) | CTP + H+ + 1,2-dihexadec-9-enoyl-sn-glycerol 3-phosphate → CDP-1,2-dihexadec-9-enoylglycerol + Diphosphate | cytosol | 2.7.7.41 | cdsA | -
CDP-Diacylglycerol pyrophostatase (n-C16:1) | CDP-1,2-dihexadec-9-enoylglycerol + H2O → CMP + 2 H+ + 1,2-dihexadec-9-enoyl-sn-glycerol 3-phosphate | cytosol | 3.6.1.26 | cdh | -
Phosphatidate phosphatase (n-C16:1) | H2O + 1,2-dihexadec-9-enoyl-sn-glycerol 3-phosphate → 1,2-Diacyl-sn-glycerol (dihexadec-9-enoyl, n-C16:1) + Phosphate | cytosol | - | pgpB | -
Diacylglycerol kinase (n-C16:1) | 1,2-Diacyl-sn-glycerol (dihexadec-9-enoyl, n-C16:1) + ATP → ADP + H+ + 1,2-dihexadec-9-enoyl-sn-glycerol 3-phosphate | cytosol | - | dgkA | -
Phosphatidylglycerol synthase (n-C16:1) | CDP-1,2-dihexadec-9-enoylglycerol + Glycerol 3-phosphate → CMP + H+ + Phosphatidylglycerophosphate (dihexadec-9-enoyl, n-C16:1) | cytosol | 2.7.8.5 | pgsA | -
Phosphatidylglycerol phosphate phosphatase (n-C16:1) | H2O + Phosphatidylglycerophosphate (dihexadec-9-enoyl, n-C16:1) → Phosphatidylglycerol (dihexadec-9-enoyl, n-C16:1) + Phosphate | cytosol | 3.1.3.27 | pgpA or pgpB | -
Cyclopropane fatty acid synthase (Phosphatidylglycerol, n-C16:0) | 2 S-Adenosyl-L-methionine + Phosphatidylglycerol (dihexadec-9-enoyl, n-C16:1) → 2 S-Adenosyl-L-homocysteine + Cyclopropane phosphatidylglycerol (dihexadec-9,10-cyclo-anoyl, n-C16:0 cyclo) + 2 H+ | cytosol | 2.1.1.79 | cfa | -
Lysophospholipase L2 (acyltransferase, 2-acyl-glycerophosphoethanolamine, n-C16:1) | 2-Acyl-sn-glycero-3-phosphoethanolamine (n-C16:1) + Phosphatidylglycerol (dihexadec-9-enoyl, n-C16:1) → Acyl phosphatidylglycerol (n-C16:1) + Sn-Glycero-3-phosphoethanolamine | cytosol | - | pldB | -
Lysophospholipase L2 (acyltransferase, 2-acyl-glycerophosphoglycerol, n-C16:1) | 2-Acyl-sn-glycero-3-phosphoglycerol (n-C16:1) + Phosphatidylglycerol (dihexadec-9-enoyl, n-C16:1) → Acyl phosphatidylglycerol (n-C16:1) + Glycerophosphoglycerol | cytosol | - | pldB | -
Phosphatidylserine syntase (n-C16:1) | CDP-1,2-dihexadec-9-enoylglycerol + L-Serine → CMP + H+ + Phosphatidylserine (dihexadec-9-enoyl, n-C16:1) | cytosol | 2.7.8.8 | pssA | -
Phosphatidylserine decarboxylase (n-C16:1) | H+ + Phosphatidylserine (dihexadec-9-enoyl, n-C16:1) → CO2 + Phosphatidylethanolamine (dihexadec-9enoyl, n-C16:1) | cytosol | 4.1.1.65 | psd | -
Cyclopropane fatty acid synthase (Phosphatidylethanolamine, n-C16:0) | 2 S-Adenosyl-L-methionine + Phosphatidylethanolamine (dihexadec-9enoyl, n-C16:1) → 2 S-Adenosyl-L-homocysteine + Cyclopropane phosphatidylethanolamine (dihexadec-9,10-cyclo-anoyl, n-C16:0 cyclo) + 2 H+ | cytosol | 2.1.1.79 | cfa | -
Acyl-phosphate:glycerol-3-phosphate acyltransferase (C18:0) | Glycerol 3-phosphate + Octadecanoyl-phosphate (n-C18:0) → 1-octadecanoyl-sn-glycerol 3-phosphate + H+ + Phosphate | cytosol | - | plsY | -
1-octadecanoyl-sn-glycerol 3-phosphate O-acyltransferase (n-C18:0) | 1-octadecanoyl-sn-glycerol 3-phosphate + Octadecanoyl-ACP (n-C18:0ACP) → Acyl carrier protein + 1,2-dioctadecanoyl-sn-glycerol 3-phosphate | cytosol | 2.3.1.51 | plsC | -
CDP-diacylglycerol synthetase (n-C18:0) | CTP + H+ + 1,2-dioctadecanoyl-sn-glycerol 3-phosphate → CDP-1,2-dioctadecanoylglycerol + Diphosphate | cytosol | 2.7.7.41 | cdsA | -
CDP-Diacylglycerol pyrophostatase (n-C18:0) | CDP-1,2-dioctadecanoylglycerol + H2O → CMP + 2 H+ + 1,2-dioctadecanoyl-sn-glycerol 3-phosphate | cytosol | 3.6.1.26 | cdh | -
Phosphatidate phosphatase (n-C18:0) | H2O + 1,2-dioctadecanoyl-sn-glycerol 3-phosphate → 1,2-Diacyl-sn-glycerol (dioctadecanoyl, n-C18:0) + Phosphate | cytosol | - | pgpB | -
Diacylglycerol kinase (n-C18:0) | 1,2-Diacyl-sn-glycerol (dioctadecanoyl, n-C18:0) + ATP → ADP + H+ + 1,2-dioctadecanoyl-sn-glycerol 3-phosphate | cytosol | - | dgkA | -
Phosphatidylglycerol synthase (n-C18:0) | CDP-1,2-dioctadecanoylglycerol + Glycerol 3-phosphate → CMP + H+ + Phosphatidylglycerophosphate (dioctadecanoyl, n-C18:0) | cytosol | 2.7.8.5 | pgsA | -
Phosphatidylglycerol phosphate phosphatase (n-C18:0) | H2O + Phosphatidylglycerophosphate (dioctadecanoyl, n-C18:0) → Phosphatidylglycerol (dioctadecanoyl, n-C18:0) + Phosphate | cytosol | 3.1.3.27 | pgpA or pgpB | -
Lysophospholipase L2 (acyltransferase, 2-acyl-glycerophosphoethanolamine, n-C18:0) | 2-Acyl-sn-glycero-3-phosphoethanolamine (n-C18:0) + Phosphatidylglycerol (dioctadecanoyl, n-C18:0) → Acyl phosphatidylglycerol (n-C18:0) + Sn-Glycero-3-phosphoethanolamine | cytosol | - | pldB | -
Lysophospholipase L2 (acyltransferase, 2-acyl-glycerophosphoglycerol, n-C18:0) | 2-Acyl-sn-glycero-3-phosphoglycerol (n-C18:0) + Phosphatidylglycerol (dioctadecanoyl, n-C18:0) → Acyl phosphatidylglycerol (n-C18:0) + Glycerophosphoglycerol | cytosol | - | pldB | -
Phosphatidylserine syntase (n-C18:0) | CDP-1,2-dioctadecanoylglycerol + L-Serine → CMP + H+ + Phosphatidylserine (dioctadecanoyl, n-C18:0) | cytosol | 2.7.8.8 | pssA | -
Phosphatidylserine decarboxylase (n-C18:0) | H+ + Phosphatidylserine (dioctadecanoyl, n-C18:0) → CO2 + Phosphatidylethanolamine (dioctadecanoyl, n-C18:0) | cytosol | 4.1.1.65 | psd | -
Acyl-phosphate:glycerol-3-phosphate acyltransferase (C18:1) | Glycerol 3-phosphate + Octadecanoyl-phosphate (n-C18:1) → 1-octadec-11-enoyl-sn-glycerol 3-phosphate + H+ + Phosphate | cytosol | - | plsY | -
1-octadec-7-enoyl-sn-glycerol 3-phosphate O-acyltransferase (n-C18:1) | 1-octadec-11-enoyl-sn-glycerol 3-phosphate + Cis-octadec-11-enoyl-[acyl-carrier protein] (n-C18:1) → Acyl carrier protein + 1,2-dioctadec-11-enoyl-sn-glycerol 3-phosphate | cytosol | 2.3.1.51 | plsC | -
CDP-diacylglycerol synthetase (n-C18:1) | CTP + H+ + 1,2-dioctadec-11-enoyl-sn-glycerol 3-phosphate → CDP-1,2-dioctadec-11-enoylglycerol + Diphosphate | cytosol | 2.7.7.41 | cdsA | -
CDP-Diacylglycerol pyrophostatase (n-C18:1) | CDP-1,2-dioctadec-11-enoylglycerol + H2O → CMP + 2 H+ + 1,2-dioctadec-11-enoyl-sn-glycerol 3-phosphate | cytosol | 3.6.1.26 | cdh | -
Phosphatidate phosphatase (n-C18:1) | H2O + 1,2-dioctadec-11-enoyl-sn-glycerol 3-phosphate → 1,2-Diacyl-sn-glycerol (dioctadec-11-enoyl, n-C18:1) + Phosphate | cytosol | - | pgpB | -
Diacylglycerol kinase (n-C18:1) | 1,2-Diacyl-sn-glycerol (dioctadec-11-enoyl, n-C18:1) + ATP → ADP + H+ + 1,2-dioctadec-11-enoyl-sn-glycerol 3-phosphate | cytosol | - | dgkA | -
Phosphatidylglycerol synthase (n-C18:1) | CDP-1,2-dioctadec-11-enoylglycerol + Glycerol 3-phosphate → CMP + H+ + Phosphatidylglycerophosphate (dioctadec-11-enoyl, n-C18:1) | cytosol | 2.7.8.5 | pgsA | -
Phosphatidylglycerol phosphate phosphatase (n-C18:1) | H2O + Phosphatidylglycerophosphate (dioctadec-11-enoyl, n-C18:1) → Phosphatidylglycerol (dioctadec-11-enoyl, n-C18:1) + Phosphate | cytosol | 3.1.3.27 | pgpB or pgpA | -
Cyclopropane fatty acid synthase (Phosphatidylglycerol, n-C18:0) | 2 S-Adenosyl-L-methionine + Phosphatidylglycerol (dioctadec-11-enoyl, n-C18:1) → 2 S-Adenosyl-L-homocysteine + Cyclopropane phosphatidylglycerol (dioctadec-11,12-cyclo-anoyl, n-C18:0 cyclo) + 2 H+ | cytosol | 2.1.1.79 | cfa | -
Lysophospholipase L2 (acyltransferase, 2-acyl-glycerophosphoethanolamine, n-C18:1) | 2-Acyl-sn-glycero-3-phosphoethanolamine (n-C18:1) + Phosphatidylglycerol (dioctadec-11-enoyl, n-C18:1) → Acyl phosphatidylglycerol (n-C18:1) + Sn-Glycero-3-phosphoethanolamine | cytosol | - | pldB | -
Lysophospholipase L2 (acyltransferase, 2-acyl-glycerophosphoglycerol, n-C18:1) | 2-Acyl-sn-glycero-3-phosphoglycerol (n-C18:1) + Phosphatidylglycerol (dioctadec-11-enoyl, n-C18:1) → Acyl phosphatidylglycerol (n-C18:1) + Glycerophosphoglycerol | cytosol | - | pldB | -
Phosphatidylserine syntase (n-C18:1) | CDP-1,2-dioctadec-11-enoylglycerol + L-Serine → CMP + H+ + Phosphatidylserine (dioctadec-11-enoyl, n-C18:1) | cytosol | 2.7.8.8 | pssA | -
Phosphatidylserine decarboxylase (n-C18:1) | H+ + Phosphatidylserine (dioctadec-11-enoyl, n-C18:1) → CO2 + Phosphatidylethanolamine (dioctadec-11-enoyl, n-C18:1) | cytosol | 4.1.1.65 | psd | -
Cyclopropane fatty acid synthase (Phosphatidylethanolamine, n-C18:0) | 2 S-Adenosyl-L-methionine + Phosphatidylethanolamine (dioctadec-11-enoyl, n-C18:1) → 2 S-Adenosyl-L-homocysteine + Cyclopropane phosphatidylethanolamine (dioctadec-11,12-cyclo-anoyl, n-C18:0 cyclo) + 2 H+ | cytosol | 2.1.1.79 | cfa | -
Glycerol-3-phosphate acyltransferase (C12:0) | Dodecanoyl-ACP (n-C12:0ACP) + Glycerol 3-phosphate → 1-dodecanoyl-sn-glycerol 3-phosphate + Acyl carrier protein | cytosol | 2.3.1.15 | acpP and plsB | -
Glycerol-3-phosphate acyltransferase (C14:0) | Glycerol 3-phosphate + Myristoyl-ACP (n-C14:0ACP) → 1-tetradecanoyl-sn-glycerol 3-phosphate + Acyl carrier protein | cytosol | 2.3.1.15 | acpP and plsB | -
Glycerol-3-phosphate acyltransferase (C14:1) | Glycerol 3-phosphate + Cis-tetradec-7-enoyl-[acyl-carrier protein] (n-C14:1) → 1-tetradec-7-enoyl-sn-glycerol 3-phosphate + Acyl carrier protein | cytosol | 2.3.1.15 | acpP and plsB | -
Glycerol-3-phosphate acyltransferase (C16:0) | Glycerol 3-phosphate + Palmitoyl-ACP (n-C16:0ACP) → 1-hexadecanoyl-sn-glycerol 3-phosphate + Acyl carrier protein | cytosol | 2.3.1.15 | acpP and plsB | -
Glycerol-3-phosphate acyltransferase (C16:1) | Glycerol 3-phosphate + Cis-hexadec-9-enoyl-[acyl-carrier protein] (n-C16:1) → 1-hexadec-9-enoyl-sn-glycerol 3-phosphate + Acyl carrier protein | cytosol | 2.3.1.15 | acpP and plsB | -
Glycerol-3-phosphate acyltransferase (C18:0) | Glycerol 3-phosphate + Octadecanoyl-ACP (n-C18:0ACP) → 1-octadecanoyl-sn-glycerol 3-phosphate + Acyl carrier protein | cytosol | 2.3.1.15 | acpP and plsB | -
Glycerol-3-phosphate acyltransferase (C18:1) | Glycerol 3-phosphate + Cis-octadec-11-enoyl-[acyl-carrier protein] (n-C18:1) → 1-octadec-11-enoyl-sn-glycerol 3-phosphate + Acyl carrier protein | cytosol | 2.3.1.15 | acpP and plsB | -
Phosphatidylserine syntase (n-C14:0) | CDP-1,2-ditetradecanoylglycerol + L-Serine → CMP + H+ + Phosphatidylserine (ditetradecanoyl, n-C14:0) | cytosol | - | pssA | -
Phosphatidylserine decarboxylase (n-C14:0) | H+ + Phosphatidylserine (ditetradecanoyl, n-C14:0) → CO2 + Phosphatidylethanolamine (ditetradecanoyl, n-C14:0) | cytosol | - | psd | -
Lysophospholipase L2 (acyltransferase, 2-acyl-glycerophosphoglycerol, n-C12:0) | 2-Acyl-sn-glycero-3-phosphoglycerol (n-C12:0) + Phosphatidylglycerol (didodecanoyl, n-C12:0) → Acyl phosphatidylglycerol (n-C12:0) + Glycerophosphoglycerol | cytosol | - | pldB | -
Phosphatidylserine syntase (n-C12:0) | CDP-1,2-didodecanoylglycerol + L-Serine → CMP + H+ + Phosphatidylserine (didodecanoyl, n-C12:0) | cytosol | 2.7.8.8 | pssA | -
Phosphatidylserine decarboxylase (n-C12:0) | H+ + Phosphatidylserine (didodecanoyl, n-C12:0) → CO2 + Phosphatidylethanolamine (didodecanoyl, n-C12:0) | cytosol | 4.1.1.65 | psd | -
Acylphosphatase (C12:0) | Dodecanoly-phosphate (n-C12:0) + H2O → Dodecanoate (n-C12:0) + 2 H+ + Phosphate | cytosol | - | yccX | -
2-acyl-glycerophospho-ethanolamine acyltransferase (n-C12:0) | 2-Acyl-sn-glycero-3-phosphoethanolamine (n-C12:0) + ATP + Dodecanoate (n-C12:0) → AMP + Phosphatidylethanolamine (didodecanoyl, n-C12:0) + Diphosphate | cytosol | - | aas | -
2-acyl-glycerophospho-glycerol acyltransferase (n-C12:0) | 2-Acyl-sn-glycero-3-phosphoglycerol (n-C12:0) + ATP + Dodecanoate (n-C12:0) → AMP + Phosphatidylglycerol (didodecanoyl, n-C12:0) + Diphosphate | cytosol | - | aas | -
Acyl-(acyl carrier protein):phosphate acyltransferase (C14:0) | H+ + Myristoyl-ACP (n-C14:0ACP) + Phosphate → Acyl carrier protein + Tetradecanoyl-phosphate (n-C14:0) | cytosol | - | acpP and plsX | -
Acylphosphatase (C14:0) | H2O + Tetradecanoyl-phosphate (n-C14:0) → 2 H+ + Phosphate + Tetradecanoate (n-C14:0) | cytosol | - | yccX | -
2-acyl-glycerophospho-ethanolamine acyltransferase (n-C14:0) | 2-Acyl-sn-glycero-3-phosphoethanolamine (n-C14:0) + ATP + Tetradecanoate (n-C14:0) → AMP + Phosphatidylethanolamine (ditetradecanoyl, n-C14:0) + Diphosphate | cytosol | - | aas | -
2-acyl-glycerophospho-glycerol acyltransferase (n-C14:0) | 2-Acyl-sn-glycero-3-phosphoglycerol (n-C14:0) + ATP + Tetradecanoate (n-C14:0) → AMP + Phosphatidylglycerol (ditetradecanoyl, n-C14:0) + Diphosphate | cytosol | - | aas | -
Acyl-(acyl carrier protein):phosphate acyltransferase (C14:1) | H+ + Phosphate + Cis-tetradec-7-enoyl-[acyl-carrier protein] (n-C14:1) → Acyl carrier protein + Tetradecanoyl-phosphate (n-C14:1) | cytosol | - | acpP and plsX | -
Acylphosphatase (C14:1) | H2O + Tetradecanoyl-phosphate (n-C14:1) → 2 H+ + Phosphate + Tetradecenoate (n-C14:1) | cytosol | - | yccX | -
2-acyl-glycerophospho-ethanolamine acyltransferase (n-C14:1) | 2-Acyl-sn-glycero-3-phosphoethanolamine (n-C14:1) + ATP + Tetradecenoate (n-C14:1) → AMP + Phosphatidylethanolamine (ditetradec-7-enoyl, n-C14:1) + Diphosphate | cytosol | - | aas | -
2-acyl-glycerophospho-glycerol acyltransferase (n-C14:1) | 2-Acyl-sn-glycero-3-phosphoglycerol (n-C14:1) + ATP + Tetradecenoate (n-C14:1) → AMP + Phosphatidylglycerol (ditetradec-7-enoyl, n-C14:1) + Diphosphate | cytosol | - | aas | -
Acyl-(acyl carrier protein):phosphate acyltransferase (C16:0) | H+ + Palmitoyl-ACP (n-C16:0ACP) + Phosphate → Acyl carrier protein + Hexadecanoyl-phosphate (n-C16:0) | cytosol | - | acpP and plsX | -
Acylphosphatase (C16:0) | H2O + Hexadecanoyl-phosphate (n-C16:0) → 2 H+ + Hexadecanoate (n-C16:0) + Phosphate | cytosol | - | yccX | -
2-acyl-glycerophospho-ethanolamine acyltransferase (n-C16:0) | 2-Acyl-sn-glycero-3-phosphoethanolamine (n-C16:0) + ATP + Hexadecanoate (n-C16:0) → AMP + Phosphatidylethanolamine (dihexadecanoyl, n-C16:0) + Diphosphate | cytosol | 2.3.1.40 | aas | -
2-acyl-glycerophospho-glycerol acyltransferase (n-C16:0) | 2-Acyl-sn-glycero-3-phosphoglycerol (n-C16:0) + ATP + Hexadecanoate (n-C16:0) → AMP + Phosphatidylglycerol (dihexadecanoyl, n-C16:0) + Diphosphate | cytosol | - | aas | -
Acyl-(acyl carrier protein):phosphate acyltransferase (C16:1) | H+ + Cis-hexadec-9-enoyl-[acyl-carrier protein] (n-C16:1) + Phosphate → Acyl carrier protein + Hexadecanoyl-phosphate (n-C16:1) | cytosol | - | acpP and plsX | -
Acylphosphatase (C16:1) | H2O + Hexadecanoyl-phosphate (n-C16:1) → 2 H+ + Hexadecenoate (n-C16:1) + Phosphate | cytosol | - | yccX | -
2-acyl-glycerophospho-ethanolamine acyltransferase (n-C16:1) | 2-Acyl-sn-glycero-3-phosphoethanolamine (n-C16:1) + ATP + Hexadecenoate (n-C16:1) → AMP + Phosphatidylethanolamine (dihexadec-9enoyl, n-C16:1) + Diphosphate | cytosol | - | aas | -
2-acyl-glycerophospho-glycerol acyltransferase (n-C16:1) | 2-Acyl-sn-glycero-3-phosphoglycerol (n-C16:1) + ATP + Hexadecenoate (n-C16:1) → AMP + Phosphatidylglycerol (dihexadec-9-enoyl, n-C16:1) + Diphosphate | cytosol | - | aas | -
Acyl-(acyl carrier protein):phosphate acyltransferase (C18:0) | H+ + Octadecanoyl-ACP (n-C18:0ACP) + Phosphate → Acyl carrier protein + Octadecanoyl-phosphate (n-C18:0) | cytosol | - | acpP and plsX | -
Acylphosphatase (C18:0) | H2O + Octadecanoyl-phosphate (n-C18:0) → 2 H+ + Octadecanoate (n-C18:0) + Phosphate | cytosol | - | yccX | -
2-acyl-glycerophospho-ethanolamine acyltransferase (n-C18:0) | 2-Acyl-sn-glycero-3-phosphoethanolamine (n-C18:0) + ATP + Octadecanoate (n-C18:0) → AMP + Phosphatidylethanolamine (dioctadecanoyl, n-C18:0) + Diphosphate | cytosol | 2.3.1.40 | aas | -
2-acyl-glycerophospho-glycerol acyltransferase (n-C18:0) | 2-Acyl-sn-glycero-3-phosphoglycerol (n-C18:0) + ATP + Octadecanoate (n-C18:0) → AMP + Phosphatidylglycerol (dioctadecanoyl, n-C18:0) + Diphosphate | cytosol | - | aas | -
Acyl-(acyl carrier protein):phosphate acyltransferase (C18:1) | H+ + Cis-octadec-11-enoyl-[acyl-carrier protein] (n-C18:1) + Phosphate → Acyl carrier protein + Octadecanoyl-phosphate (n-C18:1) | cytosol | - | acpP and plsX | -
Acylphosphatase (C18:1) | H2O + Octadecanoyl-phosphate (n-C18:1) → 2 H+ + Octadecenoate (n-C18:1) + Phosphate | cytosol | - | yccX | -
2-acyl-glycerophospho-ethanolamine acyltransferase (n-C18:1) | 2-Acyl-sn-glycero-3-phosphoethanolamine (n-C18:1) + ATP + Octadecenoate (n-C18:1) → AMP + Phosphatidylethanolamine (dioctadec-11-enoyl, n-C18:1) + Diphosphate | cytosol | - | aas | -
2-acyl-glycerophospho-glycerol acyltransferase (n-C18:1) | 2-Acyl-sn-glycero-3-phosphoglycerol (n-C18:1) + ATP + Octadecenoate (n-C18:1) → AMP + Phosphatidylglycerol (dioctadec-11-enoyl, n-C18:1) + Diphosphate | cytosol | - | aas | -